One subsystem of SRR9220240.asm1 (Gibbons-Lab/2021_microbiome_course_data), a genome-scale metabolic model of an organism or community that the file does not name: 105 reactions and 119 genes.
The model file names no subsystems; reactions are grouped by the subsystem or pathway that their identifiers have in BiGG, VMH, KEGG or MetaCyc, so a group may be only a fragment of its pathway.

reaction | equation | compartment | EC | gene rule | PMID
Arsenate reductase | Arsenate + 2 Reduced glutathione + 2 H+ -> Arsenite + Oxidized glutathione + H2O | cytosol | 1.20.4.1 | k141_2010_97 or (k141_410_37 and k141_929_26) | -
Calcium (Ca+2) transport out via proton antiport (periplasm) | Calcium [cytosol] + H+ [periplasm] -> Calcium [periplasm] + H+ [cytosol] | several | - | k141_345_53 | -
Calcium / sodium antiporter (1:1) | Calcium [cytosol] + Sodium [periplasm] <-> Calcium [periplasm] + Sodium [cytosol] | several | - | k141_1856_72 | -
Coprogen(Fe(III)) reductase | 2 Coprogen + FADH2 -> 2 Coprogen unloaded (no Fe(III)) + FAD + 2 Fe2+ + 2 H+ | cytosol | - | - | -
Coprogen unloaded secretion | Coprogen unloaded (no Fe(III)) [cytosol] + H+ [periplasm] -> Coprogen unloaded (no Fe(III)) [periplasm] + H+ [cytosol] | several | - | - | -
Coprogen unloaded secretion (extracellular) | Coprogen unloaded (no Fe(III)) [periplasm] + H+ [periplasm] -> Coprogen unloaded (no Fe(III)) [extracellular space] + H+ [cytosol] | several | - | - | -
Iron (Fe+2) transport out via proton antiport (periplasm) | Fe2+ [cytosol] + H+ [periplasm] -> Fe2+ [periplasm] + H+ [cytosol] | several | - | k141_1285_45 | -
Iron (II) transport via ABC system (periplasm) | ATP [cytosol] + Fe2+ [periplasm] + H2O [cytosol] -> ADP [cytosol] + Fe2+ [cytosol] + H+ [cytosol] + Phosphate [cytosol] | several | - | k141_929_130 or (k141_872_11 and k141_872_12 and k141_872_13 and k141_872_14) | -
Iron (II) transport in via proton symport (periplasm) | Fe2+ [periplasm] + H+ [periplasm] -> Fe2+ [cytosol] + H+ [cytosol] | several | - | k141_1183_6 | -
Iron (+2) transport in via permease (no H+) | Fe2+ [periplasm] -> Fe2+ [cytosol] | several | - | k141_1250_433 | -
Ferroxidase | 4 Fe2+ + 4 H+ + O2 -> 4 Iron (Fe3+) + 2 H2O | periplasm | 1.16.3.1 | k141_1278_146 or k141_282_3 | -
Iron (III) transport via ABC system (periplasm to cytoplasm) | ATP [cytosol] + Iron (Fe3+) [periplasm] + H2O [cytosol] -> ADP [cytosol] + Iron (Fe3+) [cytosol] + H+ [cytosol] + Phosphate [cytosol] | several | 3.6.3.30 | k141_505_213 or (k141_1278_18 and k141_2010_15) or (k141_1278_94 and k141_2010_15) or (k141_1864_24 and k141_505_213) | -
Cuprous Oxidase (Cu+1) | 4 Cu+ + 4 H+ + O2 -> 4 Copper + 2 H2O | periplasm | 1.16.3 | k141_1278_146 | -
Copper transport in via permease (no H+) | Copper [periplasm] -> Copper [cytosol] | several | - | k141_1250_433 | -
Copper (Cu+2) ABC transporter (periplasm) | ATP [cytosol] + Copper [cytosol] + H2O [cytosol] -> ADP [cytosol] + Copper [periplasm] + H+ [cytosol] + Phosphate [cytosol] | several | 3.6.3.4 | k141_2020_64 or k141_929_67 | -
Cyanide sulfurtransferase (periplasmic) | Hydrogen cyanide + Thiosulfate -> H+ + Sulfite + Thiocyanate | periplasm | 2.8.1.1 | k141_345_146 or k141_505_212 | -
23dhbsz3  Fe III import | 2-3-dihydroxybenzoylserine trimer-Fe-III [extracellular space] + H+ [periplasm] -> 2-3-dihydroxybenzoylserine trimer-Fe-III [periplasm] + H+ [cytosol] | several | - | (k141_1086_148 and k141_1250_396 and k141_1250_397 and k141_345_87) or (k141_1087_96 and k141_1250_396 and k141_1250_397 and k141_345_87) | -
23dhbsz3 Fe III transport via ABC system periplasm | ATP [cytosol] + 2-3-dihydroxybenzoylserine trimer-Fe-III [periplasm] + H2O [cytosol] -> ADP [cytosol] + 2-3-dihydroxybenzoylserine trimer-Fe-III [cytosol] + H+ [cytosol] + Phosphate [cytosol] | several | - | k141_1086_139 and k141_1086_141 and k141_1086_142 and k141_1086_143 | -
Fe(III)-(2,3-dihydroxybenzoylserine)3 reductase via NADPH | 2 2-3-dihydroxybenzoylserine trimer-Fe-III + NADPH -> 2 2-3-dihydroxybenzoylserine trimer + 2 Fe2+ + 3 H+ + NADP+ | cytosol | - | k141_1250_457 | -
23DHBS polymer hydrolase | 2-3-dihydroxybenzoylserine trimer + H2O -> 2-3-dihydroxybenzoylserine dimer + 2,3-dihydroxybenzoylserine + H+ | cytosol | - | k141_1086_147 | -
23DHBS polymer hydrolase | 2-3-dihydroxybenzoylserine dimer + H2O -> 2 2,3-dihydroxybenzoylserine + H+ | cytosol | - | k141_1086_147 | -
Fe3dhbzs3 Fe III reduction and offloading | FADH2 + 2 2-3-dihydroxybenzoylserine trimer-Fe-III -> 2 2-3-dihydroxybenzoylserine trimer + FAD + 2 Fe2+ + 4 H+ | cytosol | - | k141_1086_147 | -
Fe3dhbzs3 Fe III reduction and offloading | 2 2-3-dihydroxybenzoylserine trimer-Fe-III + Reduced FMN -> 2 2-3-dihydroxybenzoylserine trimer + 2 Fe2+ + FMN C17H19N4O9P + 4 H+ | cytosol | - | k141_1086_147 | -
Fe3dhbzs3 Fe III reduction and offloading | 2 2-3-dihydroxybenzoylserine trimer-Fe-III + Reduced riboflavin -> 2 2-3-dihydroxybenzoylserine trimer + 2 Fe2+ + 4 H+ + Riboflavin C17H20N4O6 | cytosol | - | k141_1086_147 | -
FMNH2-dependent monooxygenase | Reduced FMN + Isethionic acid + O2 -> FMN C17H19N4O9P + Glycolaldehyde + H2O + H+ + Sulfite | cytosol | 1.14.14.5 | k141_412_73 | -
FMNH2-dependent monooxygenase (methanesulfonate) | Reduced FMN + Methanesulfonate + O2 -> Formaldehyde + FMN C17H19N4O9P + H2O + H+ + Sulfite | cytosol | 1.14.14.34, 1.14.14.5 | k141_412_73 | -
FMNH2-dependent monooxygenase (ethanesulfonate) | Ethanesulfonate + Reduced FMN + O2 -> Acetaldehyde + FMN C17H19N4O9P + H2O + H+ + Sulfite | cytosol | - | k141_412_73 | -
FMNH2-dependent monooxygenase (butanesulfonate) | Butanesulfonate + Reduced FMN + O2 -> Butanal + FMN C17H19N4O9P + H2O + H+ + Sulfite | cytosol | 1.14.14.5 | k141_412_73 | -
FMNH2-dependent monooxygenase (sulfoacetate) | Reduced FMN + O2 + Sulfoacetate -> FMN C17H19N4O9P + Glyoxylate + H2O + H+ + Sulfite | cytosol | - | k141_412_73 | -
Ferric-dicitrate reductase via nadph | 2 Fe(III)dicitrate + NADPH -> 4 Citrate + 2 Fe2+ + H+ + NADP+ | cytosol | - | k141_1250_457 | -
Iron transport from ferric-dicitrate via ABC system (periplasm) | ATP [cytosol] + Fe(III)dicitrate [periplasm] + H2O [cytosol] -> ADP [cytosol] + 2 Citrate [cytosol] + Iron (Fe3+) [cytosol] + H+ [cytosol] + Phosphate [cytosol] | several | - | k141_1081_2 or (k141_1278_174 and k141_1278_175 and k141_1278_176) or (k141_345_30 and k141_345_31 and k141_929_18) or (k141_1580_4 and k141_1580_5 and k141_1580_6 and k141_1580_7) | -
Ferric 2,3-dihydroxybenzoylserine transport via ABC system (periplasm) | ATP [cytosol] + Ferric 2,3-dihydroxybenzoylserine [periplasm] + H2O [cytosol] -> ADP [cytosol] + Ferric 2,3-dihydroxybenzoylserine [cytosol] + H+ [cytosol] + Phosphate [cytosol] | several | - | k141_1086_139 and k141_1086_141 and k141_1086_142 and k141_1086_143 | -
Release of Fe(III) from ferric 2,3-dihydroxybenzoylserine | Ferric 2,3-dihydroxybenzoylserine -> 2,3-dihydroxybenzoylserine + Iron (Fe3+) | cytosol | - | - | -
Ferric-dicitrate transport via ABC system (periplasm) | ATP [cytosol] + Fe(III)hydroxamate [periplasm] + H2O [cytosol] -> ADP [cytosol] + Fe(III)hydroxamate [cytosol] + H+ [cytosol] + Phosphate [cytosol] | several | - | k141_1278_174 and k141_1278_175 and k141_1278_176 | -
Fe(III)hydroxamate reductase | FADH2 + 2 Fe(III)hydroxamate -> FAD + 2 Fe2+ + 2 Fe(III)hydoxamate, unloaded + 2 H+ | cytosol | - | - | -
Fe(III)hydroxamate unloaded secretion | Fe(III)hydoxamate, unloaded [cytosol] + H+ [periplasm] -> Fe(III)hydoxamate, unloaded [periplasm] + H+ [cytosol] | several | - | - | -
Fe(III)hydroxamate unloaded secretion (extracellular) | Fe(III)hydoxamate, unloaded [periplasm] + H+ [periplasm] -> Fe(III)hydoxamate, unloaded [extracellular space] + H+ [cytosol] | several | - | - | -
Fe-enterobactin transport via ABC system (periplasm) | ATP [cytosol] + Fe-enterobactin [periplasm] + H2O [cytosol] -> ADP [cytosol] + Fe-enterobactin [cytosol] + H+ [cytosol] + Phosphate [cytosol] | several | 3.6.3.34 | k141_1086_139 and k141_1086_141 and k141_1086_142 and k141_1086_143 | -
Enterochelin Esterase (Fe containing) | Fe-enterobactin + 3 H2O -> 3 2,3-dihydroxybenzoylserine + Iron (Fe3+) + 2 H+ | cytosol | - | k141_1086_147 | -
Enterochelin Esterase (Fe containing) | Fe-enterobactin + H2O + H+ -> 2-3-dihydroxybenzoylserine trimer-Fe-III | cytosol | - | k141_1086_147 | -
Fe-enterobactin reduction (Fe(III)-unloading) | FADH2 + 2 Fe-enterobactin -> 2 Enterochelin + FAD + 2 Fe2+ + 2 H+ | cytosol | - | k141_1086_147 | -
Enterochelin Esterase | Enterochelin + 3 H2O -> 3 2,3-dihydroxybenzoylserine + 2 H+ | cytosol | 3.1.1 | k141_1086_147 | -
Enterobactin hydrolase | Enterochelin + H2O -> 2-3-dihydroxybenzoylserine trimer | cytosol | - | k141_1086_147 | -
Fe-enterobactin reduction (Fe(III)-unloading) | 2 Fe-enterobactin + Reduced FMN -> 2 Enterochelin + 2 Fe2+ + FMN C17H19N4O9P + 2 H+ | cytosol | - | k141_1086_147 | -
Fe-enterobactin reduction (Fe(III)-unloading) | 2 Fe-enterobactin + Reduced riboflavin -> 2 Enterochelin + 2 Fe2+ + 2 H+ + Riboflavin C17H20N4O6 | cytosol | - | k141_1086_147 | -
Fe-enterobactin reduction via nadph | 2 Fe-enterobactin + NADPH -> 2 Enterochelin + 2 Fe2+ + H+ + NADP+ | cytosol | - | k141_1250_457 | -
Enterochelin transport (secretion periplasm) | Enterochelin [periplasm] + H+ [periplasm] -> Enterochelin [extracellular space] + H+ [cytosol] | several | - | k141_1250_426 | -
Ferroxamine transport via ABC system (periplasm) | ATP [cytosol] + Generic ferrioxamine-Fe-III [periplasm] + H2O [cytosol] -> ADP [cytosol] + Generic ferrioxamine-Fe-III [cytosol] + H+ [cytosol] + Phosphate [cytosol] | several | - | k141_1081_2 or (k141_1278_174 and k141_1278_175 and k141_1278_176) or (k141_345_30 and k141_345_31 and k141_929_18) | -
Ferroxamine reductase | FADH2 + 2 Generic ferrioxamine-Fe-III -> FAD + 2 Fe2+ + 2 Ferroxamine minus Fe(3) + 2 H+ | cytosol | - | k141_215_49 or k141_943_11 | -
Ferroxamine (minus Fe3) secretion (to periplasm) | Ferroxamine minus Fe(3) [cytosol] + H+ [periplasm] -> Ferroxamine minus Fe(3) [periplasm] + H+ [cytosol] | several | - | - | -
Ferroxamine (minus Fe3) secretion (to extracellular) | Ferroxamine minus Fe(3) [periplasm] + H+ [periplasm] -> Ferroxamine minus Fe(3) [extracellular space] + H+ [cytosol] | several | - | - | -
Ferroxamine reductase | 2 Generic ferrioxamine-Fe-III + Reduced FMN -> 2 Fe2+ + 2 Ferroxamine minus Fe(3) + FMN C17H19N4O9P + 2 H+ | cytosol | - | k141_215_49 or k141_943_11 | -
Ferroxamine reductase | 2 Generic ferrioxamine-Fe-III + Reduced riboflavin -> 2 Fe2+ + 2 Ferroxamine minus Fe(3) + 2 H+ + Riboflavin C17H20N4O6 | cytosol | - | k141_215_49 or k141_943_11 | -
Mercury (Hg+2) ABC transporter (periplasm) | ATP [cytosol] + H2O [cytosol] + Mercury charged 2 [cytosol] -> ADP [cytosol] + H+ [cytosol] + Mercury charged 2 [periplasm] + Phosphate [cytosol] | several | - | k141_929_67 | -
Mercury (Hg+2) transport out via proton antiport (periplasm) | H+ [periplasm] + Mercury charged 2 [cytosol] -> H+ [cytosol] + Mercury charged 2 [periplasm] | several | - | k141_1285_45 | -
Magnesium (+2) transport in via diffusion | Magnesium [periplasm] -> Magnesium [cytosol] | several | - | k141_215_23 or k141_345_168 | -
Magnesium (Mg+2) ABC transporter (ubtake, periplasm) | ATP [cytosol] + H2O [cytosol] + Magnesium [periplasm] -> ADP [cytosol] + H+ [cytosol] + Magnesium [cytosol] + Phosphate [cytosol] | several | 3.6.3.2 | k141_929_12 or k141_943_138 | -
Molybdate transport via ABC system (periplasm) | ATP [cytosol] + H2O [cytosol] + Molybdate [periplasm] -> ADP [cytosol] + H+ [cytosol] + Molybdate [cytosol] + Phosphate [cytosol] | several | 3.6.3.29 | k141_494_94 or (k141_494_93 and k141_494_94) or (k141_2010_15 and k141_2010_16 and k141_2010_17) or (k141_494_93 and k141_494_94 and k141_494_95) or (k141_1285_48 and k141_2010_15 and k141_2010_16 and k141_2010_17) or (k141_2010_15 and k141_2010_16 and k141_2010_17 and k141_2010_18) | -
Nitrious oxide transport (diffusion) | Nitrous oxide [periplasm] <-> Nitrous oxide [cytosol] | several | - | none (spontaneous) | -
Sodium proton antiporter (H:NA is 1.5) (periplasm) | 3 H+ [periplasm] + 2 Sodium [cytosol] -> 3 H+ [cytosol] + 2 Sodium [periplasm] | several | - | k141_345_15 | -
Sodium proton antiporter (H:NA is 2) (periplasm) | 2 H+ [periplasm] + Sodium [cytosol] -> 2 H+ [cytosol] + Sodium [periplasm] | several | - | k141_1278_44 | -
Sodium transport out via proton antiport (cytoplasm to periplasm) | H+ [periplasm] + Sodium [cytosol] -> H+ [cytosol] + Sodium [periplasm] | several | - | k141_2020_69 or k141_345_22 or k141_345_53 or k141_629_45 or k141_929_183 | -
Ammonia reversible transport (periplasm) | Ammonium [periplasm] <-> Ammonium [cytosol] | several | - | k141_2020_95 (can also be spontaneous) | -
NO transport (diffusion) | Nitric oxide [periplasm] <-> Nitric oxide [cytosol] | several | - | none (spontaneous) | -
O2 transport via diffusion (periplasm) | O2 [periplasm] <-> O2 [cytosol] | several | - | none (spontaneous) | -
Phosphate reversible transport via symport (periplasm) | H+ [periplasm] + Phosphate [periplasm] -> H+ [cytosol] + Phosphate [cytosol] | several | - | k141_1250_380 or k141_929_39 | -
Phosphate export via facillated diffusion (periplasm) | Phosphate [cytosol] -> Phosphate [periplasm] | several | - | k141_934_9 | -
Phosphate transport via ABC system (uptake, periplasm) | ATP [cytosol] + H2O [cytosol] + Phosphate [periplasm] -> ADP [cytosol] + H+ [cytosol] + 2 Phosphate [cytosol] | several | 3.6.3.27 | (k141_1097_57 and k141_1097_58 and k141_1097_59) or (k141_1097_57 and k141_1097_58 and k141_1097_59 and k141_1097_60) | -
Salmochelin S4 Fe III transport via ABC system periplasm | ATP [cytosol] + H2O [cytosol] + Salmochelin-S4-Fe-III [periplasm] -> ADP [cytosol] + H+ [cytosol] + Phosphate [cytosol] + Salmochelin-S4-Fe-III [cytosol] | several | - | k141_1086_139 and k141_1086_141 and k141_1086_142 and k141_1086_143 | -
Salmochelin S4 Fe III reduction Fe III unloading | FADH2 + 2 Salmochelin-S4-Fe-III -> FAD + 2 Fe2+ + 4 H+ + 2 Salmochelin-S4 | cytosol | - | - | -
Salmochelin S4 transport secretion periplasm | H+ [periplasm] + Salmochelin-S4 [periplasm] -> H+ [cytosol] + Salmochelin-S4 [extracellular space] | several | - | - | -
Selenite transport via diffusion, cytosol | Selenite [extracellular space] <-> Selenite [cytosol] | several | - | - | -
Selenatenate transport via ABC system (periplasm) | ATP [cytosol] + H2O [cytosol] + Selenate [periplasm] -> ADP [cytosol] + H+ [cytosol] + Phosphate [cytosol] + Selenate [cytosol] | several | - | (k141_1285_48 and k141_2010_15 and k141_2010_17) or (k141_2020_178 and k141_2020_179 and k141_2020_180) or (k141_412_72 and k141_412_74 and k141_412_75) or (k141_1285_48 and k141_2010_15 and k141_2010_16 and k141_2010_17) or (k141_2010_15 and k141_2010_16 and k141_2010_17 and k141_2010_18) | -
Selenate reductase | Menaquinol 8 + Selenate -> H2O + Menaquinone 8 + Selenite | cytosol | - | k141_1250_240 or (k141_505_379 and k141_505_380) or (k141_505_379 and k141_505_380 and k141_505_381 and k141_505_382) | -
Selenate transport via proton symport (periplasm) | 2 H+ [periplasm] + Selenate [periplasm] -> 2 H+ [cytosol] + Selenate [cytosol] | several | - | k141_2010_15 and k141_2010_16 and k141_2010_17 and k141_2010_18 | -
Selenite ABC transporter (periplasm) | ATP [cytosol] + H2O [cytosol] + Selenite [periplasm] -> ADP [cytosol] + H+ [cytosol] + Phosphate [cytosol] + Selenite [cytosol] | several | - | (k141_1285_48 and k141_2010_15 and k141_2010_16 and k141_2010_17) or (k141_2010_15 and k141_2010_16 and k141_2010_17 and k141_2010_18) | -
Selenite transport via proton symport (periplasm) | H+ [periplasm] + Selenite [periplasm] -> H+ [cytosol] + Selenite [cytosol] | several | - | k141_2010_15 and k141_2010_16 and k141_2010_17 and k141_2010_18 | -
Sulfate transport in via proton symport (periplasm to cytoplasm) | H+ [periplasm] + Sulfate [periplasm] -> H+ [cytosol] + Sulfate [cytosol] | several | - | k141_2010_7 or k141_345_43 | -
Sulfate transport via ABC system (periplasm) | ATP [cytosol] + H2O [cytosol] + Sulfate [periplasm] -> ADP [cytosol] + H+ [cytosol] + Phosphate [cytosol] + Sulfate [cytosol] | several | 3.6.3.25 | (k141_2010_15 and k141_2010_16 and k141_2010_17) or (k141_494_93 and k141_494_94 and k141_494_95) or (k141_1285_48 and k141_2010_15 and k141_2010_16 and k141_2010_17) or (k141_2010_15 and k141_2010_16 and k141_2010_17 and k141_2010_18) | -
Thiosulfate transport via ABC system (periplasm) | ATP [cytosol] + H2O [cytosol] + Thiosulfate [periplasm] -> ADP [cytosol] + H+ [cytosol] + Phosphate [cytosol] + Thiosulfate [cytosol] | several | 3.6.3.25 | (k141_2010_15 and k141_2010_16 and k141_2010_17) or (k141_1285_48 and k141_2010_15 and k141_2010_16 and k141_2010_17) or (k141_2010_15 and k141_2010_16 and k141_2010_17 and k141_2010_18) | -
Cadmium (Cd+2) ABC transporter (periplasm) | ATP [cytosol] + Cadmium [cytosol] + H2O [cytosol] -> ADP [cytosol] + Cadmium [periplasm] + H+ [cytosol] + Phosphate [cytosol] | several | 3.6.3.3, 3.6.3.46 | k141_929_67 | -
Cadmium (+2) transport in via permease (no H+) | Cadmium [periplasm] -> Cadmium [cytosol] | several | - | k141_1250_433 | -
Cadmium (Cd+2) transport out via proton antiport (periplasm) | Cadmium [cytosol] + H+ [periplasm] -> Cadmium [periplasm] + H+ [cytosol] | several | - | k141_1285_45 or k141_494_106 | -
Chloride transport out via proton antiport (2:1) (periplasm) | 2 Chloride [cytosol] + H+ [periplasm] -> 2 Chloride [periplasm] + H+ [cytosol] | several | - | k141_1278_178 or k141_505_377 | -
Chloride ion transport in via diffusion (periplasm) | Chloride [periplasm] -> Chloride [cytosol] | several | - | k141_505_377 | -
Cobalt (Co+2) ABC transporter (periplasm) | ATP [cytosol] + Co2+ [cytosol] + H2O [cytosol] -> ADP [cytosol] + Co2+ [periplasm] + H+ [cytosol] + Phosphate [cytosol] | several | - | k141_929_67 or (k141_1250_293 and k141_505_287) | -
Cobalt transport in via permease (no H+) | Co2+ [periplasm] -> Co2+ [cytosol] | several | - | k141_1250_433 or k141_215_23 or k141_345_168 | -
Cobalt (Co+2) transport out via proton antiport (periplasm) | Co2+ [cytosol] + H+ [periplasm] -> Co2+ [periplasm] + H+ [cytosol] | several | - | k141_1285_45 or k141_494_106 | -
Cobalt II transport via ABC system periplasm I | ATP [cytosol] + Co2+ [periplasm] + H2O [cytosol] -> ADP [cytosol] + Co2+ [cytosol] + H+ [cytosol] + Phosphate [cytosol] | several | - | k141_1087_52 or k141_1250_293 or (k141_1250_293 and k141_505_287) | -
Potassium ABC transporter (periplasm) | ATP [cytosol] + H2O [cytosol] + Potassium [periplasm] -> ADP [cytosol] + H+ [cytosol] + Potassium [cytosol] + Phosphate [cytosol] | several | 3.6.3.10, 3.6.3.12 | (k141_1086_48 and k141_1086_49 and k141_1086_50) or (k141_1086_48 and k141_1086_49 and k141_1086_50 and k141_1086_51) | -
Potassium transport out via proton antiport (periplasm) | H+ [periplasm] + Potassium [cytosol] -> H+ [cytosol] + Potassium [periplasm] | several | - | k141_1183_106 or k141_1278_74 or k141_2020_69 or k141_345_22 or k141_345_53 or k141_629_45 or k141_929_183 | -
Potassium transport in via proton symport (periplasm) | H+ [periplasm] + Potassium [periplasm] -> H+ [cytosol] + Potassium [cytosol] | several | - | k141_1097_83 or k141_282_37 or k141_345_85 or (k141_215_54 and k141_282_37) or (k141_282_37 and k141_345_129) or (k141_215_54 and k141_282_37 and k141_345_129) or (k141_282_37 and k141_345_129 and k141_345_200) | -
Manganese (Mn+2) transport out via proton antiport (periplasm) | H+ [periplasm] + Manganese [cytosol] -> H+ [cytosol] + Manganese [periplasm] | several | - | k141_1285_45 or k141_494_106 | -
Manganese transport in via permease (no H+) | Manganese [periplasm] -> Manganese [cytosol] | several | - | k141_1250_433 | -
Manganese Mn2 transport via ABC system periplasm | ATP [cytosol] + H2O [cytosol] + Manganese [periplasm] -> ADP [cytosol] + H+ [cytosol] + Manganese [cytosol] + Phosphate [cytosol] | several | 3.6.3.35 | k141_505_110 or (k141_505_109 and k141_872_12) or (k141_872_11 and k141_872_12 and k141_872_13) or (k141_872_11 and k141_872_12 and k141_872_13 and k141_872_14) | -
Nickle (Ni+2) ABC transporter (periplasm) | ATP [cytosol] + H2O [cytosol] + Nickel [cytosol] -> ADP [cytosol] + H+ [cytosol] + Nickel [periplasm] + Phosphate [cytosol] | several | 3.6.3.24 | k141_929_55 or k141_929_56 or k141_929_67 | -
Nickel (+2) transport in via permease (no H+) | Nickel [periplasm] -> Nickel [cytosol] | several | - | k141_215_23 or k141_345_168 | -
Nickle (Ni+2) transport out via proton antiport (periplasm) | H+ [periplasm] + Nickel [cytosol] -> H+ [cytosol] + Nickel [periplasm] | several | - | k141_1285_45 or k141_494_106 | -
Nickel transport via ABC system (uptake, periplasm) | ATP [cytosol] + H2O [cytosol] + Nickel [periplasm] -> ADP [cytosol] + H+ [cytosol] + Nickel [cytosol] + Phosphate [cytosol] | several | 3.6.3.24 | k141_1868_1 or k141_929_59 or k141_943_138 or (k141_1250_293 and k141_505_287) or (k141_929_55 and k141_929_56 and k141_929_57 and k141_929_58 and k141_929_59) | -
Nitrite transport in via proton symport, reversible (periplasm) | H+ [periplasm] + Nitrite [periplasm] -> H+ [cytosol] + Nitrite [cytosol] | several | - | k141_1183_37 or k141_345_61 or k141_506_28 or k141_929_166 | -
Nitrate transport in via nitrite antiport (periplasm) | Nitrite [cytosol] + Nitrate [periplasm] -> Nitrite [periplasm] + Nitrate [cytosol] | several | - | k141_345_61 or k141_506_28 | -
Zinc (Zn+2) ABC transporter, efflux (periplasm) | ATP [cytosol] + H2O [cytosol] + Zinc [cytosol] -> ADP [cytosol] + H+ [cytosol] + Phosphate [cytosol] + Zinc [periplasm] | several | 3.6.3.5 | k141_929_67 | -
Zinc transport in via permease (no H+) | Zinc [periplasm] -> Zinc [cytosol] | several | - | k141_1250_433 | -
Zinc (Zn+2) transport out via proton antiport (periplasm) | H+ [periplasm] + Zinc [cytosol] -> H+ [cytosol] + Zinc [periplasm] | several | - | k141_1285_45 or k141_494_106 | -
Zinc (Zn+2) transport via ABC system (periplasm) | ATP [cytosol] + H2O [cytosol] + Zinc [periplasm] -> ADP [cytosol] + H+ [cytosol] + Phosphate [cytosol] + Zinc [cytosol] | several | 3.6.3.5 | k141_505_110 or (k141_505_109 and k141_505_111) or (k141_505_109 and k141_872_12) or (k141_505_109 and k141_505_110 and k141_505_111) | -

Genes: k141_2010_97, k141_410_37, k141_929_26, k141_345_53, k141_1856_72, k141_929_67, k141_1285_45, k141_494_106, k141_1250_433, k141_1278_178, k141_505_377, k141_1250_293, k141_505_287, k141_215_23, k141_345_168, k141_1278_146, k141_2020_64, k141_345_146, k141_505_212, k141_1087_52, k141_1086_139, k141_1086_141, k141_1086_142, k141_1086_143, k141_1086_148, k141_1250_396, k141_1250_397, k141_345_87, k141_1087_96, k141_1086_147, k141_412_73, k141_929_130, k141_872_11, k141_872_12, k141_872_13, k141_872_14, k141_1183_6, k141_1250_457, k141_1081_2, k141_1278_174, k141_1278_175, k141_1278_176, k141_345_30, k141_345_31, k141_929_18, k141_1580_4, k141_1580_5, k141_1580_6, k141_1580_7, k141_505_213, k141_1278_18, k141_2010_15, k141_1278_94, k141_1864_24, k141_1250_426, k141_215_49, k141_943_11, k141_282_3, k141_1086_48, k141_1086_49, k141_1086_50, k141_1086_51, k141_1097_83, k141_282_37, k141_345_85, k141_215_54, k141_345_129, k141_345_200, k141_1183_106, k141_1278_74, k141_2020_69, k141_345_22, k141_629_45, k141_929_183, k141_929_12, k141_943_138, k141_505_110, k141_505_109, k141_494_94, k141_494_93, k141_2010_16, k141_2010_17, k141_494_95, k141_1285_48, k141_2010_18, k141_345_15, k141_1278_44, k141_2020_95, k141_929_55, k141_929_56, k141_1868_1, k141_929_59, k141_929_57, k141_929_58, k141_1183_37, k141_345_61, k141_506_28, k141_929_166, k141_1250_380, k141_929_39, k141_934_9, k141_1097_57, k141_1097_58, k141_1097_59, k141_1097_60, k141_1250_240, k141_505_379, k141_505_380, k141_505_381, k141_505_382, k141_2020_178, k141_2020_179, k141_2020_180, k141_412_72, k141_412_74, k141_412_75, k141_2010_7, k141_345_43, k141_505_111

Subsystem: Inorganic Ion Transport and Metabolism